One subsystem of 2702.148 (emmamglass/bacterialvaginosis_interactions), a genome-scale metabolic model of Gardnerella vaginalis: 3 reactions and 3 genes.
The model file names no subsystems; reactions are grouped by the subsystem or pathway that their identifiers have in BiGG, VMH, KEGG or MetaCyc, so a group may be only a fragment of its pathway.
Identifiers like gva:HMPREF0424_1043 are KEGG genes, often of other species, which seem to stand in for this genome's matching genes.

reaction | equation | compartment | EC | gene rule | PMID
Acetolactate Synthase | Pyruvate + H+ + 2-Oxobutyrate <=> CO2 + 2-Aceto-2-hydroxybutanoate | cytosol | 2.2.1.6 | gva:HMPREF0424_1043 | -
(S)-2-acetolactate pyruvate-lyase (carboxylating) | 2 Pyruvate + H+ => CO2 + (2S)-2-hydroxy-2-methyl-3-oxobutanoate | cytosol | 2.2.1.6, 4.1.3.18 | gva:HMPREF0424_1043 | -
Valine--Pyruvate Aminotransferase | Pyruvate + L-Valine <=> L-Alanine + 3-Methyl-2-oxobutanoate | cytosol | 2.6.1.66 | gva:HMPREF0424_0819 or gva:HMPREF0424_1311 | -

Genes: gva:HMPREF0424_1043, gva:HMPREF0424_0819, gva:HMPREF0424_1311

Subsystem: Valine, leucine and isoleucine biosynthesis